Pathway: Acarbose and validamycin biosynthesis - Salmonella enterica subsp. enterica serovar Typhimurium T000240
KEGG pathway sem00525
Organism: Salmonella enterica subsp. enterica serovar Typhimurium T000240 (Prokaryotes > Bacteria > Enterobacteria > Salmonella)
Genes are placed on KEGG's reference pathway by orthology. The organism may not use every step.
Class: Metabolism > Biosynthesis of other secondary metabolites

## Reactions
  D-Glucose 1-phosphate => dTDP-glucose. dTTP + D-Glucose 1-phosphate <=> Diphosphate + dTDP-glucose (R02328, EC 2.7.7.24). Catalysed by glucose-1-phosphate thymidylyltransferase: STMDT12_C21170.
  dTDP-glucose => dTDP-4-oxo-6-deoxy-D-glucose. dTDP-glucose <=> dTDP-4-oxo-6-deoxy-D-glucose + H2O (R06513, EC 4.2.1.46). Catalysed by dTDP-glucose 4,6-dehydratase: STMDT12_C21190, STMDT12_C40760.
